Inorganic Ion Transport and Metabolism in an organism or community that the file does not name
Subsystem of ixeh674 (xw685813-arch/ecixeh674), a genome-scale metabolic model of an organism or community that the file does not name. It holds 10 reactions and 17 genes.
The model file names no subsystems; reactions are grouped by the subsystem or pathway that their identifiers have in BiGG, VMH, KEGG or MetaCyc, so a group may be only a fragment of its pathway.

1. calcium transport in/out via proton antiporter (rxn05514_c0), EC 2.A.19.-.-
   Ca2+ [extracellular space] + H+ [cytosol] => Ca2+ [cytosol] + H+ [extracellular space]

2. Cadmium-translocating P-type ATPase (rxn05516_c0), EC 3.6.3.3, 3.6.3.46
   H2O [cytosol] + ATP [cytosol] + Cd2+ [cytosol] => ADP [cytosol] + Phosphate [cytosol] + H+ [cytosol] + Cd2+ [extracellular space]
   Genes: Ethha_2725 or Ethha_0993 or Ethha_1067 or Ethha_0707 or Ethha_2178

3. Chloride/proton antiport (rxn08233_c0)
   H+ [cytosol] + 2 Cl- [extracellular space] => H+ [extracellular space] + 2 Cl- [cytosol]

4. cobalt (Co+2) transport out via proton antiport (periplasm) (rxn08240_c0)
   H+ [cytosol] + Co2+ [extracellular space] => H+ [extracellular space] + Co2+ [cytosol]

5. Copper-transporting ATPase (rxn05528_c0), EC 3.6.3.4, 3.6.3.-
   H2O [cytosol] + ATP [cytosol] + Cu2+ [cytosol] => ADP [cytosol] + Phosphate [cytosol] + Cu2+ [extracellular space] + H+ [cytosol]
   Genes: Ethha_2725 or Ethha_0993 or Ethha_1067 or Ethha_0707 or Ethha_2178

6. ATP phosphohydrolase (ferric-ion-transporting) (rxn05195_c0), EC 3.6.3.30
   H2O [cytosol] + ATP [cytosol] + fe3 [extracellular space] => ADP [cytosol] + Phosphate [cytosol] + H+ [cytosol] + fe3 [cytosol]
   Genes: Ethha_2222 or Ethha_2400

7. Proton sodium antiport (rxn05209_c0)
   H+ [cytosol] + Na+ [extracellular space] <=> H+ [extracellular space] + Na+ [cytosol]
   Genes: Ethha_2261 or Ethha_2261

8. phosphate-transporting ATPase (rxn05145_c0), EC 3.6.3.27, 7.3.2.1
   H2O [cytosol] + ATP [cytosol] + Phosphate [extracellular space] => ADP [cytosol] + 2 Phosphate [cytosol] + H+ [cytosol]
   Genes: Ethha_0247 or (Ethha_0264 and Ethha_0591 and Ethha_0331 and Ethha_1004 and Ethha_1278) or Ethha_0246 or Ethha_0245 or Ethha_0244

9. enterobactin Fe(III) binding (spontaneous) (rxn08502_e0)
   Enterobactin + fe3 => Fe-enterochlin  (extracellular space)

10. Mercury (Hg+2) ABC transporter (periplasm) (rxn08715_c0)
   H2O [cytosol] + ATP [cytosol] + Hg2+ [cytosol] => ADP [cytosol] + Phosphate [cytosol] + H+ [cytosol] + Hg2+ [extracellular space]
   Genes: Ethha_2725 or Ethha_0993 or Ethha_1067 or Ethha_0707 or Ethha_2178